One subsystem of GCA_000026225.1 (dienerlab/2026_strain_course), a genome-scale metabolic model of an organism or community that the file does not name: 3 reactions and 4 genes.

- H+ + L-Glutamate -> CO2 + GABA in the cytosol. L-glutamate 1-carboxy-lyase (4-aminobutanoate-forming) (EC 4.1.1.15), encoded by CU928158_2_1483 or CU928158_2_2678. KEGG R00261; MetaNetX MNXR95942.
- H+ + L-Aspartate -> CO2 + beta-Alanine in the cytosol. L-aspartate 1-carboxy-lyase (beta-alanine-forming) (EC 4.1.1.15), encoded by CU928158_2_146 or CU928158_2_1483 or CU928158_2_2678. KEGG R00489; MetaNetX MNXR96077.
- H+ + L-Cysteate -> CO2 + Taurine in the cytosol. 3-Sulfo-L-alanine carboxy-lyase (taurine-forming) (EC 4.1.1.15), encoded by CU928158_2_1483 or CU928158_2_2678 or CU928158_2_3715. KEGG R01682; MetaNetX MNXR101032.

Subsystem: L-glutamate degradation IX (via 4-aminobutanoate)